AGORA2 Streptococcus pneumoniae GA47688: Pentose and glucuronate interconversions
Organism: Streptococcus pneumoniae GA47688
7 reactions and 5 genes.

1. L-arabinitol:NADP oxidoreductase, EC 1.1.1.21
   L-arabinitol + NADP+ ⇌ L-arabinose + H+ + NADPH  (cytosol)
   Genes: SPAR103_RS07355

2. L-arabinose isomerase, EC 5.3.1.4
   L-arabinose ⇌ L-Ribulose  (cytosol)

3. 2-dehydro-3-deoxygluconokinase, EC 2.7.1.178, 2.7.1.45
   2-Dehydro-3-deoxy-D-gluconate + ATP → 2-Dehydro-3-deoxy-D-gluconate 6-phosphate + ADP + H+  (cytosol)
   Genes: SPAR103_RS0102420

4. GDP-L-galactose phosphorylase irreversible
   phosphate + GDP-L-galactose → D-galactopyranose 1-phosphate + GDP + H+  (cytosol)

5. L-ribulose-5-phosphate 3-epimerase, EC 5.1.3.22, 5.-.-.-
   L-Ribulose 5-phosphate ⇌ L-Xylulose 5-phosphate  (cytosol)
   Genes: 760844.3.1492_38.peg or 760844.3.1871_38.peg

6. L-ribulose-phosphate 4-epimerase, EC 5.1.3.4
   L-Ribulose 5-phosphate ⇌ D-xylulose 5-phosphate(2-)  (cytosol)
   Genes: SPAR103_RS12655

7. xylose isomerase, EC 5.3.1.5
   aldehydo-D-xylose ⇌ D-xylulose  (cytosol)

Genes: SPAR103_RS07355, SPAR103_RS0102420, 760844.3.1492_38.peg, 760844.3.1871_38.peg, SPAR103_RS12655